EMBL GEMs Paraprevotella xylaniphila YIT 11841, a genome-scale metabolic model of Paraprevotella xylaniphila YIT 11841: subsystems with one or two reactions
The model file names no subsystems; reactions are grouped by the subsystem or pathway that their identifiers have in BiGG, VMH, KEGG or MetaCyc, so a group may be only a fragment of its pathway.

1. 2 succinyl 6 hydroxy 2 4 cyclohexadiene 1 carboxylate synthase, EC 2.2.1.9, 2.5.1.64, 4.1.1.71
   2-Oxoglutarate + H+ + Isochorismate -> 2-Succinyl-6-hydroxy-2,4-cyclohexadiene-1-carboxylate + CO2 + Pyruvate  (cytosol)
   Genes: WP_008627974.1
Subsystem: Ubiquinone and other terpenoid-quinone biosynthesis

1. Alpha-N-arabinofuranosidase
   2 H2O + Alpha-L-Arabinan (3 subunits) -> 3 L-Arabinose  (extracellular space)
   Genes: WP_040603194.1
2. RBK Dr, EC 2.7.1.16, 2.7.1.47
   ATP + D-Ribulose -> ADP + H+ + D-Ribulose 5-phosphate  (cytosol)
Subsystem: Pentose and glucuronate interconversions

1. Acyl-CoA dehydrogenase (butanoyl-CoA), EC 1.3.99.2
   Crotonoyl-CoA + H+ + Nicotinamide adenine dinucleotide - reduced -> Butanoyl-CoA + Nicotinamide adenine dinucleotide  (cytosol)
   Genes: E0E47_RS07970
2. Acyl-CoA dehydrogenase (hexanoyl-CoA), EC 1.3.1.44
   H+ + Trans-Hex-2-enoyl-CoA + Nicotinamide adenine dinucleotide - reduced -> Hexanoyl-CoA (n-C6:0CoA) + Nicotinamide adenine dinucleotide  (cytosol)
   Genes: E0E47_RS07970
Subsystem: Fatty Acid Degradation

1. Acetyl-CoA synthase (propionate), EC 6.2.1.17
   ATP + Coenzyme A + Propionate (n-C3:0) -> AMP + Propanoyl-CoA + Diphosphate  (cytosol)
   Genes: WP_008624887.1
2. Propionyl-CoA carboxylase, EC 6.4.1.3
   ATP + Bicarbonate + Propanoyl-CoA -> ADP + H+ + (S)-Methylmalonyl-CoA + Phosphate  (cytosol)
   Genes: E0E47_RS00455 and WP_008629531.1
Subsystem: Propanoate metabolism

1. Adenylate kinase (d form)
   DAMP + DATP <-> 2 DADP  (cytosol)
   Genes: E0E47_RS07185
2. Sulfate adenylyltransferase, EC 2.7.7.4
   ATP + H+ + Sulfate -> Adenosine 5'-phosphosulfate + Diphosphate  (cytosol)
   Genes: WP_008629496.1 and WP_008629497.1
Subsystem: Nucleotides

1. Agmatine deaminase, EC 3.5.3.12
   Agmatine + H2O -> H+ + Ammonium + N-Carbamoylputrescine  (cytosol)
   Genes: WP_008627381.1
2. N-carbamoylputrescine amidohydrolase
   2 H+ + 2 H2O + N-Carbamoylputrescine -> Bicarbonate + Ammonium + Putrescine  (cytosol)
   Genes: E0E47_RS04460
Subsystem: Nitrogen metabolism

1. 4 amino 5 hydroxymethyl 2 methylpyrimidine synthetase
   5-amino-1-(5-phospho-D-ribosyl)imidazole + H2O -> 4-Amino-5-hydroxymethyl-2-methylpyrimidine + Glycolaldehyde + 0.5 O2 + Phosphate  (cytosol)
   Genes: WP_008623904.1
2. Biotin synthase, EC 2.8.1.6
   Dethiobiotin + 2 Sulfur -> Biotin + H+ + Hydrogen sulfide  (cytosol)
   Genes: WP_008624445.1
Subsystem: Coenzymes and prosthetic groups

1. Phosphoribosylaminoimidazole carboxylase, EC 4.1.1.21
   5-amino-1-(5-phospho-D-ribosyl)imidazole + CO2 <-> 5-amino-1-(5-phospho-D-ribosyl)imidazole-4-carboxylate + H+  (cytosol)
   Genes: WP_008618713.1
Subsystem: IMP Biosynthesis

1. Alcohol dehydrogenase  glycerol  NADP, EC 1.1.1.72
   D-Glyceraldehyde + H+ + Nicotinamide adenine dinucleotide phosphate - reduced -> Glycerol + Nicotinamide adenine dinucleotide phosphate  (cytosol)
   Genes: WP_008628734.1
Subsystem: Glycerolipid metabolism

1. Aldehyde dehydrogenase (indole-3-acetaldehyde, NAD), EC 1.2.1.3
   H2O + Nicotinamide adenine dinucleotide + Indole 3 acetaldehyde -> 2 H+ + Nicotinamide adenine dinucleotide - reduced + Indole 3 acetate  (cytosol)
2. Tryptophan transaminase, EC 2.6.1.27
   2-Oxoglutarate + L-Tryptophan <-> L-Glutamate + Indolepyruvate  (cytosol)
   Genes: WP_008626743.1
Subsystem: Tryptophan metabolism

1. Arabinose reductase, EC 1.1.1.2, 1.1.1.21
   L-Arabinose + H+ + Nicotinamide adenine dinucleotide phosphate - reduced <-> Nicotinamide adenine dinucleotide phosphate + L Arabinitol  (cytosol)
   Genes: WP_040603058.1
2. Alpha N arabinofuranosidase
   3 H2O + Alpha L Arabinan -> 3 L-Arabinose  (extracellular space)
   Genes: WP_008629587.1 or WP_040603194.1
Subsystem: Carbohydrates and related molecules

1. Betaine-aldehyde dehydrogenase, EC 1.2.1.8
   Betaine aldehyde + H2O + Nicotinamide adenine dinucleotide phosphate -> Glycine betaine + 2 H+ + Nicotinamide adenine dinucleotide phosphate - reduced  (cytosol)
Subsystem: Alternate Carbon and Nitrogen source, Amines and Polyamines Metabolism

1. Beta-glucosidase, EC 3.2.1.74
   H2O + Cellobiose -> 2 D-Glucose  (cytosol)
   Genes: WP_008626949.1
2. Alpha glucosidase, EC 3.2.1.20
   H2O + Maltose -> 2 D-Glucose  (cytosol)
   Genes: WP_008625249.1 or WP_040602463.1
Subsystem: Starch and sucrose metabolism

1. Benzyl alcohol dehydrogenase, EC 1.1.1.90
   Nicotinamide adenine dinucleotide + Benzyl alcohol <-> H+ + Nicotinamide adenine dinucleotide - reduced + Benzaldehyde  (cytosol)
2. Benzaldehyde dehydrogenase, EC 1.2.1.29
   H2O + Nicotinamide adenine dinucleotide + Benzaldehyde -> 2 H+ + Nicotinamide adenine dinucleotide - reduced + Benzoate  (cytosol)
Subsystem: Aromatic Compound degradation

1. Celluase
   2 H2O + Cellulose (n=6 repeating units) -> 3 Cellobiose  (cytosol)
Subsystem: Cellulose Metabolism

1. Choline dehydrogenase  FAD dependent, EC 1.1.99.1
   Choline + Flavin adenine dinucleotide oxidized -> Betaine aldehyde + Flavin adenine dinucleotide reduced  (cytosol)
   Genes: E0E47_RS05845
Subsystem: Other function

1. D amino acid oxidase, EC 1.4.3.3
   D-Alanine + H2O + O2 -> Hydrogen peroxide + Ammonium + Pyruvate  (cytosol)
   Genes: WP_040602517.1
Subsystem: Other Amino Acid Metabolism

1. Decaprenyl synthase, EC 2.5.1.91
   Farnesyl diphosphate + 7 Isopentenyl diphosphate -> 7 Diphosphate + All trans Decaprenyl diphosphate  (cytosol)
2. Undecaprenyl-diphosphate synthase
   Isopentenyl diphosphate + All trans Decaprenyl diphosphate -> Diphosphate + Undecaprenyl diphosphate  (cytosol)
   Genes: E0E47_RS10190
Subsystem: Polyprenyl Metabolism

1. Fatty acid  CoA ligase  hexadecanoate, EC 6.2.1.3
   ATP + Coenzyme A + Hexadecanoate (n-C16:0) -> AMP + Palmitoyl-CoA (n-C16:0CoA) + Diphosphate  (cytosol)
   Genes: E0E47_RS12655
Subsystem: Fatty acid activation

1. FMN dependent monooxygenase  sulfoacetate
   O2 + Flavin mononucleotide reduced + Sulfoacetate -> FMN + Glyoxylate + H+ + H2O + Sulfite  (cytosol)
Subsystem: Phosphate and sulfur

1. FMN reductase  NADPH dependent
   FMN + H+ + Nicotinamide adenine dinucleotide phosphate - reduced -> Nicotinamide adenine dinucleotide phosphate + Flavin mononucleotide reduced  (cytosol)
   Genes: E0E47_RS16990
Subsystem: Membrane bioenergetics

1. Fumarate reductase / succinate dehydrogenase (irreversible) (periplasmic, membrane potential dissipating)
   Menaquinone 8 [cytosol] + Succinate [cytosol] + 2 H+ [periplasm] -> Fumarate [cytosol] + 2 H+ [cytosol] + Menaquinol 8 [cytosol]
   Genes: E0E47_RS12020 and E0E47_RS12015 and E0E47_RS12010
2. Pyruvate,phosphate dikinase., EC 2.7.9.1
   ATP + Phosphate + Pyruvate -> AMP + H+ + Phosphoenolpyruvate + Diphosphate  (cytosol)
   Genes: WP_008629130.1
Subsystem: Central Metabolism

1. FRDO, EC 1.18.1.2
   Nicotinamide adenine dinucleotide phosphate + Reduced ferredoxin <-> H+ + Nicotinamide adenine dinucleotide phosphate - reduced + Oxidized ferredoxin  (cytosol)
   Genes: E0E47_RS10795 and E0E47_RS10800
Subsystem: Respiratory chain

1. Glucan hydrolysis by beta-1,4- and beta-1,3 glucosidase
   3 H2O + Beta-1,3/1,4-glucan (Barley, n=4, Glc beta1->3,4 Glc) -> 4 D-Glucose  (cytosol)
   Genes: WP_008626949.1
2. Glucan hydrolysis by beta-1,4- and beta-1,3 glucosidase
   5 H2O + Beta-1,3/1,4-glucan (Barley, n=6, Glc beta1->3,4 Glc) -> 6 D-Glucose  (cytosol)
   Genes: WP_008626949.1
Subsystem: Glucan Metabolism

1. Glycerate kinase, EC 2.7.1.31
   ATP + (R)-Glycerate -> 3-Phospho-D-glycerate + ADP + H+  (cytosol)
Subsystem: Glyoxylate Metabolism

1. Glycine oxidase, EC 1.4.3.19, 1.4.3.3
   Glycine + H2O + O2 -> Glyoxylate + Hydrogen peroxide + Ammonium  (cytosol)
   Genes: WP_040602517.1
2. Serine-glyoxilate aminotransferase, EC 2.6.1.45
   Glyoxylate + L-Serine <-> Glycine + Hydroxypyruvate  (cytosol)
   Genes: WP_008624583.1
Subsystem: Glyoxylate and dicarboxylate metabolism

1. HCO3 equilibration reaction, EC 4.2.1.1
   CO2 + H2O <-> H+ + Bicarbonate  (cytosol)
   Genes: none (spontaneous)
Subsystem: Butanoate metabolism

1. 2-hydroxyhepta-2,4-diene-1,7-dioate isomerase
   2-Hydroxyhepta-2-4-dienedioate <-> 2-Oxohept-3-ene-1,7-dioate  (cytosol)
   Genes: WP_008625763.1
2. 2-oxo-hept-3-ene-1,7-dioate hydratase, EC 4.2.1.-
   H2O + 2-Oxohept-3-ene-1,7-dioate -> 2,4-Dihydroxyhept-2-enedioate  (cytosol)
Subsystem: Tyrosine metabolism

1. Imidazole glycerol 3 phosphate synthase, EC 2.4.2.-, 4.1.3.-, 4.3.2.
   L-Glutamine + 5-[(5-phospho-1-deoxyribulos-1-ylamino)methylideneamino]-1-(5-phosphoribosyl)imidazole-4-carboxamide -> 5-Amino-1-(5-Phospho-D-ribosyl)imidazole-4-carboxamide + D-erythro-1-(Imidazol-4-yl)glycerol 3-phosphate + L-Glutamate + 2 H+  (cytosol)
   Genes: WP_008627452.1
2. Phosphoribosyl AMP cyclohydrolase, EC 3.5.4.19
   H+ + H2O + 1-(5-Phosphoribosyl)-AMP -> 1-(5-Phosphoribosyl)-5-[(5-phosphoribosylamino)methylideneamino]imidazole-4-carboxamide  (cytosol)
   Genes: WP_008627446.1
Subsystem: Amino acids and related molecules

1. B-ketoacyl synthetase (n-C14:0), EC 2.3.1.41
   Acetyl-CoA + 17 H+ + 6 Malonyl-CoA + 12 Nicotinamide adenine dinucleotide phosphate - reduced -> 6 CO2 + 7 Coenzyme A + 5 H2O + 12 Nicotinamide adenine dinucleotide phosphate + Tetradecanoate (n-C14:0)  (cytosol)
   Genes: WP_008626656.1 and WP_008628861.1
Subsystem: Lipids

1. B-ketoacyl synthetase (palmitate, n-C16:0), EC 2.3.1.85
   Acetyl-CoA + 20 H+ + 7 Malonyl-CoA + 14 Nicotinamide adenine dinucleotide phosphate - reduced -> 7 CO2 + 8 Coenzyme A + 6 H2O + Hexadecanoate (n-C16:0) + 14 Nicotinamide adenine dinucleotide phosphate  (cytosol)
   Genes: WP_008626656.1 and WP_008628861.1
Subsystem: Fatty acid elongation

1. Laminaribiase
   H2O + Laminaribiose -> 2 D-Glucose  (cytosol)
   Genes: WP_008626949.1
Subsystem: Laminarine Metabolism

1. Mannose 1 phosphate guanylyltransferase, EC 2.7.7.13
   GTP + H+ + D-Mannose 1-phosphate -> GDP-D-mannose + Diphosphate  (cytosol)
   Genes: WP_008628319.1 or WP_008629930.1
2. D sorbitol dehydrogenase  D fructose producing, EC 1.1.1.15
   Nicotinamide adenine dinucleotide + D-Sorbitol -> D-Fructose + H+ + Nicotinamide adenine dinucleotide - reduced  (cytosol)
Subsystem: Fructose and mannose metabolism

1. 2C-methyl-D-erythritol 2,4 cyclodiphosphate dehydratase
   2-C-methyl-D-erythritol 2,4-cyclodiphosphate + Nicotinamide adenine dinucleotide phosphate - reduced -> 1-hydroxy-2-methyl-2-(E)-butenyl 4-diphosphate + H2O + Nicotinamide adenine dinucleotide phosphate  (cytosol)
   Genes: WP_008626684.1
Subsystem: Terpenoid backbone biosynthesis

1. Mehler reaction, EC 1.6.3.2
   H+ + Nicotinamide adenine dinucleotide phosphate - reduced + 0.5 O2 -> H2O + Nicotinamide adenine dinucleotide phosphate  (cytosol)
   Genes: E0E47_RS04645
Subsystem: Photosynthesis

1. 5,10-methylenetetrahydrofolate reductase (Ferredoxin) Electron bifurcating
   H+ + 5,10-Methylenetetrahydrofolate + 2 Nicotinamide adenine dinucleotide - reduced + Ferredoxin (oxidized form 4:2) <-> 5-Methyltetrahydrofolate + 2 Nicotinamide adenine dinucleotide + Ferredoxin (reduced form 4:2)  (cytosol)
Subsystem: Wood Ljungadhl Pathway

1. NAPRTase, EC 2.4.2.11
   H+ + Nicotinate + 5-Phospho-alpha-D-ribose 1-diphosphate -> Nicotinate D-ribonucleotide + Diphosphate  (cytosol)
   Genes: pncB
Subsystem: Nicotinate and nicotinamide metabolism

1. Nucleoside diphosphate kinase  ATPIDP, EC 2.7.4.6
   ATP + IDP -> ADP + ITP  (cytosol)
   Genes: ndk
Subsystem: Purine metabolism

1. Nucleoside-triphosphatase (ATP), EC 3.6.4.9
   ATP + H2O -> ADP + H+ + Phosphate  (cytosol)
   Genes: WP_008628045.1 or WP_008628741.1 or rsgA or WP_008629786.1
2. ATP maintenance requirement, EC 3.6.1.15, 3.6.1.3, 3.6.1.5
   ATP + H2O -> ADP + H+ + Phosphate  (cytosol)
   Genes: none (spontaneous)
Subsystem: Biomass and maintenance functions

1. 2-oxoglutarate synthase (rev), EC 1.2.7.3
   2-Oxoglutarate + Coenzyme A + H+ + Oxidized ferredoxin -> CO2 + Succinyl-CoA + Reduced ferredoxin  (cytosol)
2. Pyruvate carboxylase, EC 6.4.1.1
   ATP + Bicarbonate + Pyruvate -> ADP + H+ + Oxaloacetate + Phosphate  (cytosol)
   Genes: E0E47_RS00455 or accC or WP_008629529.1 or E0E47_RS15440 or (WP_008625649.1 and accC)
Subsystem: TCA cycle

1. PABB, EC 2.6.1.85
   Chorismate + Ammonium -> 4-amino-4-deoxychorismate + H2O  (cytosol)
Subsystem: Folate biosynthesis

1. Polyphosphate kinase
   ATP + Diphosphate -> ADP + Inorganic triphosphate  (cytosol)
   Genes: WP_008623925.1
2. Polyphosphate kinase
   ATP + Phosphate -> ADP + Diphosphate  (cytosol)
   Genes: WP_008623925.1
Subsystem: Respiration

1. Raffinose hydrolyzing enzyme, EC 3.2.1.26
   H2O + Raffinose -> D-Fructose + Melibiose  (cytosol)
   Genes: WP_008624364.1
Subsystem: Raffinose Metabolism

1. D sorbitol transport in via proton symport
   H+ [extracellular space] + D-Sorbitol [extracellular space] -> H+ [cytosol] + D-Sorbitol [cytosol]
   Genes: WP_008626248.1
Subsystem: Secondary transporters

1. Sucrose phosphate synthase, EC 2.4.1.14
   D-Fructose 6-phosphate + UDPglucose -> H+ + Sucrose 6-phosphate + UDP  (cytosol)
Subsystem: Glycogen and sucrose metabolism

1. Succinyl-coA reductase (NADPH), EC 1.2.1.76
   H+ + Nicotinamide adenine dinucleotide phosphate - reduced + Succinyl-CoA <-> Coenzyme A + Nicotinamide adenine dinucleotide phosphate + Succinic semialdehyde  (cytosol)
Subsystem: Oxidoreduction of electron transfer metabolites

1. DTDP-4-dehydrorhamnose reductase, EC 1.1.1.133
   DTDP-L-rhamnose + Nicotinamide adenine dinucleotide phosphate <-> DTDP-4-dehydro-6-deoxy-L-mannose + H+ + Nicotinamide adenine dinucleotide phosphate - reduced  (cytosol)
   Genes: WP_008625346.1
Subsystem: Lipopolysaccharide biosynthesis

1. Hydrogen peroxide reductase (thioredoxin), EC 1.11.1.16
   Hydrogen peroxide + Reduced thioredoxin -> 2 H2O + Oxidized thioredoxin  (cytosol)
   Genes: trxA and bcp
Subsystem: Cofactor and Prosthetic Group Metabolism

1. L-allo-Threonine Aldolase, EC 4.1.2.5
   L-Allo-threonine -> Acetaldehyde + Glycine  (cytosol)
   Genes: glyA
2. Threonine aldolase, EC 4.1.2.5
   L-Threonine -> Acetaldehyde + Glycine  (cytosol)
   Genes: glyA
Subsystem: Glycine, serine, alanine, and threonine metabolism

1. Toluene monooxygenase  pWW0, EC 1.14.13, 1.14.13.
   H+ + Nicotinamide adenine dinucleotide - reduced + O2 + Toluene -> H2O + Nicotinamide adenine dinucleotide + Benzyl alcohol  (cytosol)
Subsystem: Aromatic Compounds Degradation, Toluene Pathway